L-lysine biosynthesis VI in an organism or community that the file does not name
Subsystem of BF (cumbof/muODE), a genome-scale metabolic model of an organism or community that the file does not name. It holds 8 reactions and 10 genes.

- ATP + L-Aspartate <=> ADP + 4-Phospho-L-aspartate in the cytosol. ATP:L-aspartate 4-phosphotransferase (EC 2.7.2.4), encoded by CR626927_1_2818 or CR626927_1_531. KEGG R00480; MetaNetX MNXR96085.
- Phosphate + NADP + L-Aspartate4-semialdehyde <=> H+ + NADPH + 4-Phospho-L-aspartate in the cytosol. L-Aspartate-4-semialdehyde:NADP+ oxidoreductase (phosphorylating) (EC 1.2.1.11), encoded by CR626927_1_367. KEGG R02291; MetaNetX MNXR96039.
- Pyruvate + L-Aspartate4-semialdehyde => H+ + H2O + (2S,4S)-4-Hydroxy-2,3,4,5-tetrahydrodipicolinate in the cytosol. L-Aspartate-4-semialdehyde hydro-lyase (adding pyruvate and cyclizing) (EC 4.3.3.7), encoded by CR626927_1_2415 or CR626927_1_3794.
- H+ + NADH + (2S,4S)-4-Hydroxy-2,3,4,5-tetrahydrodipicolinate => H2O + NAD + tetrahydrodipicolinate in the cytosol. 2,3,4,5-Tetrahydrodipicolinate:NAD+ oxidoreductase (EC 1.17.1.8), encoded by CR626927_1_137.
- 2-Oxoglutarate + LL-2,6-Diaminopimelate <=> H+ + H2O + L-Glutamate + tetrahydrodipicolinate in the cytosol. LL-2,6-diaminoheptanedioate:2-oxoglutarate aminotransferase (EC 2.6.1.83), encoded by CR626927_1_2600 or CR626927_1_3653. KEGG R07613; MetaNetX MNXR97144.
- H+ + NADPH + (2S,4S)-4-Hydroxy-2,3,4,5-tetrahydrodipicolinate => H2O + NADP + tetrahydrodipicolinate in the cytosol. 2,3,4,5-Tetrahydrodipicolinate:NADP+ oxidoreductase (EC 1.17.1.8), encoded by CR626927_1_137.
- LL-2,6-Diaminopimelate <=> meso-2,6-Diaminopimelate in the cytosol. LL-2,6-Diaminoheptanedioate 2-epimerase (EC 5.1.1.7), encoded by CR626927_1_2599. KEGG R02735; MetaNetX MNXR97143.
- H+ + meso-2,6-Diaminopimelate => CO2 + L-Lysine in the cytosol. meso-2,6-diaminoheptanedioate carboxy-lyase (L-lysine-forming) (EC 4.1.1.20), encoded by CR626927_1_2817. KEGG R00451; MetaNetX MNXR97141.

Genes: CR626927_1_2817, CR626927_1_2818, CR626927_1_531, CR626927_1_367, CR626927_1_2415, CR626927_1_3794, CR626927_1_2599, CR626927_1_137, CR626927_1_2600, CR626927_1_3653